One subsystem of AGORA2 Clostridium botulinum B str Eklund 17B, a genome-scale metabolic model of Clostridium botulinum B str Eklund 17B, version 2.01: 16 reactions and 34 genes.

1. Phosphoacetylglucosamine Mutase, EC 5.4.2.3
   N-acetyl-D-glucosamine 6-phosphate(2-) ⇌ N-Acetyl-D-glucosamine 1-phosphate  (cytosol)
   Genes: WP_012425559.1 or CB17B_RS07670

2. UDP-N-Acetylglucosamine Diphosphorylase, EC 2.7.7.23
   N-Acetyl-D-glucosamine 1-phosphate + H+ + UTP → Diphosphate + UDP-N-acetyl-alpha-D-glucosamine(2-)  (cytosol)
   Genes: 508765.6.135_5_4.peg

3. UDP-N-acetylglucosamine 2-epimerase, EC 5.1.3.14
   UDP-N-acetyl-alpha-D-glucosamine(2-) ⇌ UDP-N-acetyl-D-mannosamine  (cytosol)
   Genes: CB17B_RS02400 or WP_012424203.1 or WP_012423565.1 or WP_012424440.1

4. beta-1,4-N-acetylmannosaminyltransferase, EC 2.4.1.187
   UDP-N-acetyl-D-mannosamine + Undecaprenyl diphospho N-acetyl-glucosamine ⇌ N-Acetyl-beta-D-mannosaminyl-1,4-N-acetyl-D- glucosaminyldiphosphoundecaprenol + H+ + UDP  (cytosol)
   Genes: CB17B_RS11830

5. UDP-N-acetyl-D-glucosamine 2-epimerase (Hydrolysis), EC 3.2.1.183, 5.1.3.14, 5.1.3.7
   H2O + UDP-N-acetyl-alpha-D-glucosamine(2-) ⇌ N-acetyl-D-mannosamine + H+ + UDP  (cytosol)
   Genes: CB17B_RS02400 or WP_012423565.1 or WP_012424203.1 or WP_012424440.1

6. N-acetylneuraminate synthase, EC 2.5.1.56, 4.1.3.19
   N-acetyl-D-mannosamine + H2O + Phosphoenolpyruvate → N-acetylneuraminate + phosphate  (cytosol)
   Genes: WP_012422673.1 or CB17B_RS07545 or WP_012425147.1 or CB17B_RS04050 or CB17B_RS11225

7. CMP Sialic Acid Synthase, EC 2.7.7.43
   N-acetylneuraminate + CTP → CMP-N-acetyl-beta-neuraminate(2-) + Diphosphate  (cytosol)
   Genes: CB17B_RS04045 or CB17B_RS07465

8. N-Acetyl-D-Mannosamine Kinase, EC 2.7.1.60
   N-acetyl-D-mannosamine + ATP → N-acetyl-D-mannosamine 6-phosphate(2-) + ADP + H+  (cytosol)
   Genes: WP_012424009.1

9. UDP-N-Acetylglucosamine 4-Epimerase, EC 5.1.3.7
   UDP-N-acetyl-alpha-D-glucosamine(2-) ⇌ UDP-N-acetyl-D-galactosamine(2-)  (cytosol)
   Genes: CB17B_RS07455 or CB17B_RS04065 or CB17B_RS11195 or CB17B_RS08255 or CB17B_RS15520

10. UDP-N-acetylglucosamine 1-carboxyvinyltransferase (EC 2.5.1.7)
   Phosphoenolpyruvate + UDP-N-acetyl-alpha-D-glucosamine(2-) ⇌ phosphate + UDP-N-acetyl-3-O-(1-carboxyvinyl)-D-glucosamine  (cytosol)
   Genes: WP_012423720.1 or WP_012424766.1 or CB17B_RS16985 or CB17B_RS02460

11. N-Acetylglucosamine-6-Phosphate Deacetylase, EC 3.5.1.25
   N-acetyl-D-glucosamine 6-phosphate(2-) + H2O → Acetate + D-Glucosamine 6-phosphate  (cytosol)
   Genes: WP_012423307.1 or WP_012423402.1 or CB17B_RS03480 or CB17B_RS15010

12. Glucosamine-6-Phosphate Deaminase, EC 3.5.99.6
   D-Glucosamine 6-phosphate + H2O → D-Fructose 6-phosphate + Ammonium  (cytosol)
   Genes: CB17B_RS03485 or WP_012425552.1

13. Glutamine-Fructose-6-Phosphate Transaminase, EC 2.6.1.16
   D-Fructose 6-phosphate + L-glutamine → D-Glucosamine 6-phosphate + L-glutamate  (cytosol)
   Genes: 508765.6.308.peg

14. Hexosaminidase, EC 3.2.1.52
   N,N-diacetylchitobiose + H2O ⇌ 2 N-acetyl-D-glucosamine  (cytosol)
   Genes: CB17B_RS07010

15. CDPglucose 4,6-hydro-lyase, EC 4.2.1.45
   CDPglucose → CDP-4-dehydro-6-deoxy-D-glucose + H2O  (cytosol)
   Genes: CB17B_RS11230

16. UDPglucosamine 4-epimerase
   UDP-glucosamine ⇌ UDP-galactosamine  (cytosol)
   Genes: CB17B_RS04065 or CB17B_RS11195 or CB17B_RS07455 or CB17B_RS15520 or CB17B_RS08255

Subsystem: Aminosugar metabolism